Pyruvate metabolism in an organism or community that the file does not name
Subsystem of ModelinRefCondition_2pglyc_c (bgoli/cbmpy-dev), a genome-scale metabolic model of an organism or community that the file does not name. It holds 5 reactions.
The model file names no subsystems; reactions are grouped by the subsystem or pathway that their identifiers have in BiGG, VMH, KEGG or MetaCyc, so a group may be only a fragment of its pathway.

reaction | equation | compartment | EC | gene rule | PMID
D-Lactaldehyde_NAD+ oxidoreductase (glutathione-formylating) | NAD+ + Reduced glutathione + D-Lactaldehyde ⇌ H+ + NADH + (R)-S-Lactoylglutathione | cytosol | - | - | -
D-lactate dehydrogenase | NAD+ + D-Lactate ⇌ H+ + NADH + Pyruvate | cytosol | 1.1.1.28 | - | -
acetate kinase | ATP + Acetate ⇌ ADP + Acetyl phosphate | cytosol | 2.7.2.1, 2.7.2.15 | - | -
phosphotransacetylase | Acetyl-CoA + Phosphate ⇌ CoA + Acetyl phosphate | cytosol | 2.3.1.8 | - | -
acetyl-CoA synthetase | ATP + CoA + Acetate → Diphosphate + Acetyl-CoA + AMP | cytosol | 6.2.1.1 | - | -